Cardiolipin Biosynthesis CL(10:0/12:0/22:1(11Z)/22:1(9Z)) (SMP0003157, PW003955)

Organism: Saccharomyces cerevisiae
Category: Metabolite Pathway / Metabolic

Description:
The biosynthesis of cardiolipin (CL) begins in the endoplasmic reticulum. Glycerone phosphate interacts with an NADPH resulting in the release of NADP and glycerol 3-phosphate. Glycerol 3-phosphate reacts with glycerol-3-phosphate O-acyltransferase resulting in the release of 1-acyl-sn-glycerol 3-phosphate (lysophosphatidic acid or LysoPA). The resulting compound reacts with an acyl-CoA via lysophosphatidate acyltransferase, resulting in the release of a phosphatidic acid (PA or 1,2-diacyl-sn-glycerol 3-phosphate). Phosphatidic acid is transported to the mitochondrial outer membrane. Once in, it gets transported into the mitochondrial inner membrane. The phosphatidic acid reacts with cytidine triphosphate through a phosphatidate cytidyltransferase resulting in the release of a CDP-diacylglycerol (CDP-DG). The resulting compound reacts with a glycerol 3-phosphate through a CDP-diacylglycerol-glycerol-3-phosphate 3-phosphatidyltransferase resulting in the release of cytidine monophosphate and phosphatidylglycerophosphate (PGP). PGP reacts with phosphatidylglycerophosphatase GEP4 resulting in the release of phosphatidylglycerol (PG). PG reacts with a CDP-DG through a cardiolipin synthase resulting in the release of CL and cytidine monophosphate. Cardiolipin remodelling begins with the removal of an acyl chain to form 1-monolysocardiolipin (1-MLCL) via the lipase Cld1p. This is followed by the enzyme Taz1p transferring an acyl chain from a phospholipid (e.g. phosphatidylcholine) to reform cardiolipin.

Proteins:
Glycerol-3-phosphate O-acyltransferase 2 (GPT2, P36148); Glycerol-3-phosphate O-acyltransferase 1 (SCT1, P32784); acyl-CoA:lyso-phospholipid acyltransferase (ALE1, Q08548); Probable 1-acyl-sn-glycerol-3-phosphate acyltransferase (SLC1, P33333); Lipase 4 (TGL4, P36165); Lysophosphatidic acid:oleoyl-CoA acyltransferase 1 (LOA1, Q06508); Lipase 5 (TGL5, Q12043); CDP-diacylglycerol--glycerol-3-phosphate 3-phosphatidyltransferase (PGS1, P25578); Phosphatidate cytidylyltransferase, mitochondrial (TAM41, P53230); Phosphatidylglycerophosphatase GEP4, mitochondrial (GEP4, P38812); Protein UPS1, mitochondrial (UPS1, Q05776); Mitochondrial distribution and morphology protein 34 (MDM34, P53083); Phosphatidate cytidylyltransferase (CDS1, P38221); Mitochondrial distribution and morphology protein 35 (MDM35, O60200); Maintenance of mitochondrial morphology protein 1 (MMM1, P41800); Mitochondrial distribution and morphology protein 10 (MDM10, P18409); Mitochondrial distribution and morphology protein 12 (MDM12, Q92328); Cardiolipin synthase (CMP-forming) (CRD1, Q07560); lipase Cldp1 (CENPK1137D_3078, N1P9W4); transacylase Taz1p (CENPK1137D_1833, N1NWI7)

Metabolites:
(2E)-Hexadecenoyl-CoA; 1-MLCL(0:0/16:0/16:0/16:0); 1-palmitoylglycerol 3-phosphate; 2-MLCL(16:0/16:0/16:0/0:0); CDP-DG(10:0/12:0); CDP-DG(16:0/16:0); CL(10:0/12:0/22:1(11Z)/22:1(9Z)); Coenzyme A; Cytidine monophosphate; Cytidine triphosphate; Glycerol 3-phosphate; Glycerone phosphate; Hydrogen Ion; NADP; NADPH; PA(10:0/12:0); PG(16:0/16:0); PGP(16:0/16:0); Palmityl-CoA; Phosphate; Pyrophosphate; Water

Reactions and transport:
1. Hydrogen Ion + Glycerone phosphate + NADPH => NADP + Glycerol 3-phosphate
2. (2E)-Hexadecenoyl-CoA + Glycerol 3-phosphate => Coenzyme A + 1-palmitoylglycerol 3-phosphate; catalyst: Glycerol-3-phosphate O-acyltransferase (GPT2, SCT1)
3. Palmityl-CoA + 1-palmitoylglycerol 3-phosphate => Coenzyme A + PA(10:0/12:0); catalyst: oleoyl-CoA: lysophosphatidate acyltransferase (LOA1, ALE1, TGL4, SLC1, TGL5)
4. Transport: PA(10:0/12:0) [Endoplasmic Reticulum] => PA(10:0/12:0) [Mitochondrial Outer Membrane]; transporter: ERMES COMPLEX (MMM1, MDM12, MDM10, MDM34)
5. Transport: PA(10:0/12:0) [Mitochondrial Outer Membrane] => PA(10:0/12:0) [Inner Membrane]; transporter: Ups1/Mdm35p heterodimer (UPS1, MDM35)
6. PA(10:0/12:0) + Cytidine triphosphate + Hydrogen Ion => CDP-DG(10:0/12:0) + Pyrophosphate; catalyst: Phosphatidate cytidylyltransferase (CDS1, TAM41); EC 2.7.7.41
7. CDP-DG(10:0/12:0) + Glycerol 3-phosphate => Cytidine monophosphate + PGP(16:0/16:0) + Hydrogen Ion; catalyst: CDP-diacylglycerol--glycerol-3-phosphate 3-phosphatidyltransferase (PGS1); EC 2.7.8.5
8. Water + PGP(16:0/16:0) => PG(16:0/16:0) + Phosphate; catalyst: Phosphatidylglycerophosphatase GEP4, mitochondrial (GEP4); EC 3.1.3.27
9. PG(16:0/16:0) + CDP-DG(16:0/16:0) => Cytidine monophosphate + Hydrogen Ion + CL(10:0/12:0/22:1(11Z)/22:1(9Z)); catalyst: Cardiolipin synthase (CMP-forming) (CRD1); EC 2.7.8.41
10. CL(10:0/12:0/22:1(11Z)/22:1(9Z)) => CL(10:0/12:0/22:1(11Z)/22:1(9Z)) (the change is not specified)
11. CL(10:0/12:0/22:1(11Z)/22:1(9Z)) => 1-MLCL(0:0/16:0/16:0/16:0); catalyst: lipase Cldp1 (CENPK1137D_3078)
12. 1-MLCL(0:0/16:0/16:0/16:0) => 2-MLCL(16:0/16:0/16:0/0:0)
13. 2-MLCL(16:0/16:0/16:0/0:0) => 2-MLCL(16:0/16:0/16:0/0:0) (the change is not specified)
14. 2-MLCL(16:0/16:0/16:0/0:0) => CL(10:0/12:0/22:1(11Z)/22:1(9Z)); catalyst: transacylase Taz1p (CENPK1137D_1833)

References:
PMID 8196651, PMID 7961476, PMID 15210723, PMID 7476212, PMID 8789261, PMID 9169874, PMID 11544256, PMID 8196765, PMID 24374639, PMID 7608137, PMID 1332308, PMID 8972579, PMID 8203164